Lysine metabolism in Enterococcus faecium EnGen0308
Subsystem of AGORA2 Enterococcus faecium EnGen0308, a genome-scale metabolic model of Enterococcus faecium EnGen0308, version 2.01. It holds 9 reactions and 11 genes.

1. Lysine biosynthesis AAA pathway 2/AcetylCoA to Lysine (ACCOALYS2)
   N2-Acetyl-L-aminoadipyl-delta-phosphate + NADPH -> N2-Acetyl-L-aminoadipate semialdehyde + NADP+ + phosphate  (cytosol)
   Genes: E6A31_RS02070 or UK5_RS12220

2. N2-(D-1-carboxylethyl)-L-lysine:NADP+ oxidoreductase (L-lysine-forming) (CELYSOR)
   H2O + Lysopine + NADP+ <-> H+ + L-lysine + NADPH + Pyruvate  (cytosol)
   Genes: UK5_RS14865 or WP_002296027.1

3. lysine decarboxylase (LYSDC), EC 4.1.1.18
   H+ + L-lysine -> 1,5-Diaminopentane + CO2  (cytosol)

4. 4-hydroxy-tetrahydrodipicolinate synthase (4HTHDS)
   L-Aspartate 4-semialdehyde + Pyruvate <-> 4-hydroxy-tetrahydrodipicolinate + H2O + H+  (cytosol)
   Genes: 1158642.3.1886.peg

5. 4-hydroxy-tetrahydrodipicolinate reductase (4HTHDR)
   4-hydroxy-tetrahydrodipicolinate + H+ + NADH <-> H2O + NAD+ + 2,3,4,5-Tetrahydrodipicolinate  (cytosol)
   Genes: 1158642.3.1885.peg

6. L,L-diaminopimelate aminotransferase (irreversible) (26DAPLLATi)
   L-glutamate + H2O + H+ + 2,3,4,5-Tetrahydrodipicolinate -> LL-2,6-Diaminoheptanedioate + 2-Oxoglutarate  (cytosol)
   Genes: 1158642.3.1884.peg

7. diaminopimelate epimerase (DAPE), EC 5.1.1.7
   LL-2,6-Diaminoheptanedioate <-> meso-2,6-Diaminoheptanedioate  (cytosol)
   Genes: UK5_RS12240 or dapF

8. Acetyl-L,L-diaminopimelate aminotransferase (ACEDIPIT), EC 2.6.1.-
   2-Oxoglutarate + N6-Acetyl-LL-2,6-diaminoheptanedioate <-> N Acetyl L 2 amino 6 oxopimelate + L-glutamate  (cytosol)
   Genes: 1158642.3.1881.peg

9. N-acetyl-L,L-diaminopimelate deacetylase irreversible (DAPDAi)
   H2O + N6-Acetyl-LL-2,6-diaminoheptanedioate -> LL-2,6-Diaminoheptanedioate + Acetate  (cytosol)
   Genes: 1158642.3.1887_17.peg

Genes: 1158642.3.1884.peg, 1158642.3.1885.peg, 1158642.3.1886.peg, E6A31_RS02070, UK5_RS12220, 1158642.3.1881.peg, UK5_RS14865, WP_002296027.1, 1158642.3.1887_17.peg, UK5_RS12240, dapF